Cardiolipin Biosynthesis CL(8:0/11:0/i-18:0/i-24:0) (SMP0226943)

Organism: Homo sapiens
Category: Metabolite Pathway / Metabolic

Summary
Cardiolipin (CL) is an important component of the inner mitochondrial membrane where it constitutes about 20% of the total lipid composition. It is essential for the optimal function of numerous enzymes that are involved in mitochondrial energy metabolism (Wikipedia). Cardiolipin biosynthesis occurs mainly in the mitochondria, but there also exists an alternative synthesis route for CDP-diacylglycerol that takes place in the endoplasmic reticulum. This second route may supplement this pathway. All membrane-localized enzymes are coloured dark green in the image. First, dihydroxyacetone phosphate (or glycerone phosphate) from glycolysis is used by the cytosolic enzyme glycerol-3-phosphate dehydrogenase [NAD(+)] to synthesize sn-glycerol 3-phosphate. Second, the mitochondrial outer membrane enzyme glycerol-3-phosphate acyltransferase esterifies an acyl-group to the sn-1 position of sn-glycerol 3-phosphate to form 1-acyl-sn-glycerol 3-phosphate (lysophosphatidic acid or LPA). Third, the enzyme 1-acyl-sn-glycerol-3-phosphate acyltransferase converts LPA into phosphatidic acid (PA or 1,2-diacyl-sn-glycerol 3-phosphate) by esterifying an acyl-group to the sn-2 position of the glycerol backbone. PA is then transferred to the inner mitochondrial membrane to continue cardiolipin synthesis. Fourth, magnesium-dependent phosphatidate cytidylyltransferase catalyzes the conversion of PA into CDP-diacylglycerol. Fifth, CDP-diacylglycerol--glycerol-3-phosphate 3-phosphatidyltransferase synthesizes phosphatidylglycerophosphate (PGP). Sixth, phosphatidylglycerophosphatase and protein-tyrosine phosphatase dephosphorylates PGP to form phosphatidylglycerol (PG). Last, cardiolipin synthase catalyzes the synthesis of cardiolipin by transferring a phosphatidyl group from a second CDP-diacylglycerol to PG. It requires a divalent metal cation cofactor.

Reactions among these elements
1. Dihydroxyacetone phosphate + NADH => Glycerol 3-phosphate + NAD; enzyme: Glycerol-3-phosphate dehydrogenase [NAD(+)], cytoplasmic (GPD1)
2. Octanoyl-CoA + Glycerol 3-phosphate => Coenzyme A + LysoPA(8:0/0:0); enzyme: Glycerol-3-phosphate acyltransferase (GPAM)

Proteins
Glycerol-3-phosphate dehydrogenase [NAD(+)], cytoplasmic (GPD1, P21695); 1-Acyl-sn-glycerol-3-phosphate acyltransferase epsilon (AGPAT5, Q9NUQ2); Phosphatidate cytidylyltransferase 2 (CDS2, O95674); CDP-diacylglycerol--glycerol-3-phosphate 3-phosphatidyltransferase, mitochondrial (PGS1, Q32NB8); Phosphatidylglycerophosphatase and protein-tyrosine phosphatase 1 (PTPMT1, Q8WUK0); Cardiolipin synthase (CRLS1, Q9UJA2); Glycerol-3-phosphate acyltransferase

Genes in the diagram
GPAM

Metabolites
CDP-DG(i-18:0/i-24:0); Coenzyme A; Cytidine monophosphate; Cytidine triphosphate; Dihydroxyacetone phosphate; Glycerol 3-phosphate; Hydrogen Ion; LysoPA(8:0/0:0); NAD; NADH; Octanoyl-CoA; PG(16:0/16:0); Phosphate; Pyrophosphate; Undecanoyl-CoA; Water

References
PMID 16678169, PMID 21173190, PMID 22409430, PMID 18238778, PMID 16460752, PMID 24549054, PMID 7772607, PMID 14702039, PMID 17974005